Reactions with no subsystem in Komagataella phaffii GS115 (part 78 of 115)
Subsystem of modelPP_PH20 (edkerk/pcSecYeastSpecies), a genome-scale metabolic model of Komagataella phaffii GS115. It holds 18090 reactions and 849 genes.

15371. r_PAS_chr1-4_0293_peptide_translation
   1426 H2O + 713 ATP + 713 GTP + 9 L-Tyrosyl-tRNA(Tyr) + 13 L-Alanyl-tRNA(Ala) + 14 L-Arginyl-tRNA(Arg) + 18 L-Asparaginyl-tRNA(Asn) + 3 L-Cysteinyl-tRNA(Cys) + 15 L-Glutaminyl-tRNA(Gln) + 19 Glycyl-tRNA(Gly) + 11 L-Histidyl-tRNA(His) + 18 L-Isoleucyl-tRNA(Ile) + 46 L-Leucyl-tRNA(Leu) + 25 L-Lysine-tRNA (Lys) + 6 L-Methionyl-tRNA (Met) + 15 L-Phenylalanyl-tRNA(Phe) + 13 L-Prolyl-tRNA(Pro) + 29 L-Seryl-tRNA(Ser) + 12 L-Threonyl-tRNA(Thr) + 4 L-Tryptophanyl-tRNA(Trp) + 21 L-Valyl-tRNA(Val) + 35 L-Aspartyl-tRNA(Asp) + 30 L-Glutamyl-tRNA(Glu) -> 1426 H+ + 1426 Phosphate + 713 ADP + 713 GDP + 9 tRNA(Tyr) + 13 tRNA(Ala) + 14 tRNA(Arg) + 18 tRNA(Asn) + 3 tRNA(Cys) + 15 tRNA(Gln) + 19 tRNA(Gly) + 11 tRNA(His) + 18 tRNA(Ile) + 46 tRNA(Leu) + 25 tRNA(Lys) + 6 tRNA(Met) + 15 tRNA(Phe) + 13 tRNA(Pro) + 29 tRNA(Ser) + 12 tRNA(Thr) + 4 tRNA(Trp) + 21 tRNA(Val) + 35 tRNA(Asp) + 30 tRNA (Glu) + PAS_chr1-4_0293_peptide  (cytoplasm)

15372. r_PAS_chr1-4_0295_peptide_translation
   7522 H2O + 3761 ATP + 3761 GTP + 64 L-Tyrosyl-tRNA(Tyr) + 168 L-Alanyl-tRNA(Ala) + 72 L-Arginyl-tRNA(Arg) + 75 L-Asparaginyl-tRNA(Asn) + 15 L-Cysteinyl-tRNA(Cys) + 78 L-Glutaminyl-tRNA(Gln) + 145 Glycyl-tRNA(Gly) + 27 L-Histidyl-tRNA(His) + 112 L-Isoleucyl-tRNA(Ile) + 157 L-Leucyl-tRNA(Leu) + 132 L-Lysine-tRNA (Lys) + 33 L-Methionyl-tRNA (Met) + 65 L-Phenylalanyl-tRNA(Phe) + 81 L-Prolyl-tRNA(Pro) + 149 L-Seryl-tRNA(Ser) + 104 L-Threonyl-tRNA(Thr) + 21 L-Tryptophanyl-tRNA(Trp) + 131 L-Valyl-tRNA(Val) + 97 L-Aspartyl-tRNA(Asp) + 154 L-Glutamyl-tRNA(Glu) -> 7522 H+ + 7522 Phosphate + 3761 ADP + 3761 GDP + 64 tRNA(Tyr) + 168 tRNA(Ala) + 72 tRNA(Arg) + 75 tRNA(Asn) + 15 tRNA(Cys) + 78 tRNA(Gln) + 145 tRNA(Gly) + 27 tRNA(His) + 112 tRNA(Ile) + 157 tRNA(Leu) + 132 tRNA(Lys) + 33 tRNA(Met) + 65 tRNA(Phe) + 81 tRNA(Pro) + 149 tRNA(Ser) + 104 tRNA(Thr) + 21 tRNA(Trp) + 131 tRNA(Val) + 97 tRNA(Asp) + 154 tRNA (Glu) + PAS_chr1-4_0295_peptide  (cytoplasm)

15373. r_PAS_chr1-4_0299_peptide_translation
   2282 H2O + 1141 ATP + 1141 GTP + 21 L-Tyrosyl-tRNA(Tyr) + 43 L-Alanyl-tRNA(Ala) + 31 L-Arginyl-tRNA(Arg) + 16 L-Asparaginyl-tRNA(Asn) + 3 L-Cysteinyl-tRNA(Cys) + 18 L-Glutaminyl-tRNA(Gln) + 39 Glycyl-tRNA(Gly) + 9 L-Histidyl-tRNA(His) + 36 L-Isoleucyl-tRNA(Ile) + 56 L-Leucyl-tRNA(Leu) + 35 L-Lysine-tRNA (Lys) + 6 L-Methionyl-tRNA (Met) + 18 L-Phenylalanyl-tRNA(Phe) + 35 L-Prolyl-tRNA(Pro) + 42 L-Seryl-tRNA(Ser) + 48 L-Threonyl-tRNA(Thr) + 8 L-Tryptophanyl-tRNA(Trp) + 47 L-Valyl-tRNA(Val) + 28 L-Aspartyl-tRNA(Asp) + 31 L-Glutamyl-tRNA(Glu) -> 2282 H+ + 2282 Phosphate + 1141 ADP + 1141 GDP + 21 tRNA(Tyr) + 43 tRNA(Ala) + 31 tRNA(Arg) + 16 tRNA(Asn) + 3 tRNA(Cys) + 18 tRNA(Gln) + 39 tRNA(Gly) + 9 tRNA(His) + 36 tRNA(Ile) + 56 tRNA(Leu) + 35 tRNA(Lys) + 6 tRNA(Met) + 18 tRNA(Phe) + 35 tRNA(Pro) + 42 tRNA(Ser) + 48 tRNA(Thr) + 8 tRNA(Trp) + 47 tRNA(Val) + 28 tRNA(Asp) + 31 tRNA (Glu) + PAS_chr1-4_0299_peptide  (cytoplasm)

15374. r_PAS_chr1-4_0303_peptide_translation
   1382 H2O + 691 ATP + 691 GTP + 7 L-Tyrosyl-tRNA(Tyr) + 17 L-Alanyl-tRNA(Ala) + 19 L-Arginyl-tRNA(Arg) + 10 L-Asparaginyl-tRNA(Asn) + 8 L-Cysteinyl-tRNA(Cys) + 16 L-Glutaminyl-tRNA(Gln) + 26 Glycyl-tRNA(Gly) + 7 L-Histidyl-tRNA(His) + 22 L-Isoleucyl-tRNA(Ile) + 45 L-Leucyl-tRNA(Leu) + 22 L-Lysine-tRNA (Lys) + 10 L-Methionyl-tRNA (Met) + 9 L-Phenylalanyl-tRNA(Phe) + 9 L-Prolyl-tRNA(Pro) + 26 L-Seryl-tRNA(Ser) + 18 L-Threonyl-tRNA(Thr) + L-Tryptophanyl-tRNA(Trp) + 22 L-Valyl-tRNA(Val) + 21 L-Aspartyl-tRNA(Asp) + 30 L-Glutamyl-tRNA(Glu) -> 1382 H+ + 1382 Phosphate + 691 ADP + 691 GDP + 7 tRNA(Tyr) + 17 tRNA(Ala) + 19 tRNA(Arg) + 10 tRNA(Asn) + 8 tRNA(Cys) + 16 tRNA(Gln) + 26 tRNA(Gly) + 7 tRNA(His) + 22 tRNA(Ile) + 45 tRNA(Leu) + 22 tRNA(Lys) + 10 tRNA(Met) + 9 tRNA(Phe) + 9 tRNA(Pro) + 26 tRNA(Ser) + 18 tRNA(Thr) + tRNA(Trp) + 22 tRNA(Val) + 21 tRNA(Asp) + 30 tRNA (Glu) + PAS_chr1-4_0303_peptide  (cytoplasm)

15375. r_PAS_chr1-4_0304_peptide_translation
   1614 H2O + 807 ATP + 807 GTP + 7 L-Tyrosyl-tRNA(Tyr) + 56 L-Alanyl-tRNA(Ala) + 11 L-Arginyl-tRNA(Arg) + 20 L-Asparaginyl-tRNA(Asn) + 5 L-Cysteinyl-tRNA(Cys) + 10 L-Glutaminyl-tRNA(Gln) + 40 Glycyl-tRNA(Gly) + 8 L-Histidyl-tRNA(His) + 28 L-Isoleucyl-tRNA(Ile) + 33 L-Leucyl-tRNA(Leu) + 27 L-Lysine-tRNA (Lys) + 4 L-Methionyl-tRNA (Met) + 13 L-Phenylalanyl-tRNA(Phe) + 18 L-Prolyl-tRNA(Pro) + 26 L-Seryl-tRNA(Ser) + 18 L-Threonyl-tRNA(Thr) + L-Tryptophanyl-tRNA(Trp) + 36 L-Valyl-tRNA(Val) + 19 L-Aspartyl-tRNA(Asp) + 23 L-Glutamyl-tRNA(Glu) -> 1614 H+ + 1614 Phosphate + 807 ADP + 807 GDP + 7 tRNA(Tyr) + 56 tRNA(Ala) + 11 tRNA(Arg) + 20 tRNA(Asn) + 5 tRNA(Cys) + 10 tRNA(Gln) + 40 tRNA(Gly) + 8 tRNA(His) + 28 tRNA(Ile) + 33 tRNA(Leu) + 27 tRNA(Lys) + 4 tRNA(Met) + 13 tRNA(Phe) + 18 tRNA(Pro) + 26 tRNA(Ser) + 18 tRNA(Thr) + tRNA(Trp) + 36 tRNA(Val) + 19 tRNA(Asp) + 23 tRNA (Glu) + PAS_chr1-4_0304_peptide  (cytoplasm)

15376. r_PAS_chr1-4_0313_peptide_translation
   378 H2O + 189 ATP + 189 GTP + 7 L-Tyrosyl-tRNA(Tyr) + 8 L-Alanyl-tRNA(Ala) + 6 L-Arginyl-tRNA(Arg) + 5 L-Asparaginyl-tRNA(Asn) + 3 L-Glutaminyl-tRNA(Gln) + 9 Glycyl-tRNA(Gly) + L-Histidyl-tRNA(His) + 7 L-Isoleucyl-tRNA(Ile) + 4 L-Leucyl-tRNA(Leu) + 5 L-Lysine-tRNA (Lys) + 3 L-Methionyl-tRNA (Met) + 2 L-Phenylalanyl-tRNA(Phe) + 5 L-Prolyl-tRNA(Pro) + 5 L-Seryl-tRNA(Ser) + 5 L-Threonyl-tRNA(Thr) + 5 L-Tryptophanyl-tRNA(Trp) + 8 L-Valyl-tRNA(Val) + L-Aspartyl-tRNA(Asp) + 5 L-Glutamyl-tRNA(Glu) -> 378 H+ + 378 Phosphate + 189 ADP + 189 GDP + 7 tRNA(Tyr) + 8 tRNA(Ala) + 6 tRNA(Arg) + 5 tRNA(Asn) + 3 tRNA(Gln) + 9 tRNA(Gly) + tRNA(His) + 7 tRNA(Ile) + 4 tRNA(Leu) + 5 tRNA(Lys) + 3 tRNA(Met) + 2 tRNA(Phe) + 5 tRNA(Pro) + 5 tRNA(Ser) + 5 tRNA(Thr) + 5 tRNA(Trp) + 8 tRNA(Val) + tRNA(Asp) + 5 tRNA (Glu) + PAS_chr1-4_0313_peptide  (cytoplasm)

15377. r_PAS_chr1-4_0314_peptide_translation
   1422 H2O + 711 ATP + 711 GTP + 20 L-Tyrosyl-tRNA(Tyr) + 25 L-Alanyl-tRNA(Ala) + 11 L-Arginyl-tRNA(Arg) + 13 L-Asparaginyl-tRNA(Asn) + 5 L-Cysteinyl-tRNA(Cys) + 16 L-Glutaminyl-tRNA(Gln) + 19 Glycyl-tRNA(Gly) + 5 L-Histidyl-tRNA(His) + 25 L-Isoleucyl-tRNA(Ile) + 34 L-Leucyl-tRNA(Leu) + 35 L-Lysine-tRNA (Lys) + 9 L-Methionyl-tRNA (Met) + 21 L-Phenylalanyl-tRNA(Phe) + 10 L-Prolyl-tRNA(Pro) + 14 L-Seryl-tRNA(Ser) + 12 L-Threonyl-tRNA(Thr) + 5 L-Tryptophanyl-tRNA(Trp) + 20 L-Valyl-tRNA(Val) + 28 L-Aspartyl-tRNA(Asp) + 28 L-Glutamyl-tRNA(Glu) -> 1422 H+ + 1422 Phosphate + 711 ADP + 711 GDP + 20 tRNA(Tyr) + 25 tRNA(Ala) + 11 tRNA(Arg) + 13 tRNA(Asn) + 5 tRNA(Cys) + 16 tRNA(Gln) + 19 tRNA(Gly) + 5 tRNA(His) + 25 tRNA(Ile) + 34 tRNA(Leu) + 35 tRNA(Lys) + 9 tRNA(Met) + 21 tRNA(Phe) + 10 tRNA(Pro) + 14 tRNA(Ser) + 12 tRNA(Thr) + 5 tRNA(Trp) + 20 tRNA(Val) + 28 tRNA(Asp) + 28 tRNA (Glu) + PAS_chr1-4_0314_peptide  (cytoplasm)

15378. r_PAS_chr1-4_0324_peptide_translation
   4666 H2O + 2333 ATP + 2333 GTP + 43 L-Tyrosyl-tRNA(Tyr) + 54 L-Alanyl-tRNA(Ala) + 68 L-Arginyl-tRNA(Arg) + 59 L-Asparaginyl-tRNA(Asn) + 18 L-Cysteinyl-tRNA(Cys) + 46 L-Glutaminyl-tRNA(Gln) + 94 Glycyl-tRNA(Gly) + 28 L-Histidyl-tRNA(His) + 70 L-Isoleucyl-tRNA(Ile) + 101 L-Leucyl-tRNA(Leu) + 69 L-Lysine-tRNA (Lys) + 34 L-Methionyl-tRNA (Met) + 48 L-Phenylalanyl-tRNA(Phe) + 60 L-Prolyl-tRNA(Pro) + 73 L-Seryl-tRNA(Ser) + 69 L-Threonyl-tRNA(Thr) + 10 L-Tryptophanyl-tRNA(Trp) + 84 L-Valyl-tRNA(Val) + 74 L-Aspartyl-tRNA(Asp) + 64 L-Glutamyl-tRNA(Glu) -> 4666 H+ + 4666 Phosphate + 2333 ADP + 2333 GDP + 43 tRNA(Tyr) + 54 tRNA(Ala) + 68 tRNA(Arg) + 59 tRNA(Asn) + 18 tRNA(Cys) + 46 tRNA(Gln) + 94 tRNA(Gly) + 28 tRNA(His) + 70 tRNA(Ile) + 101 tRNA(Leu) + 69 tRNA(Lys) + 34 tRNA(Met) + 48 tRNA(Phe) + 60 tRNA(Pro) + 73 tRNA(Ser) + 69 tRNA(Thr) + 10 tRNA(Trp) + 84 tRNA(Val) + 74 tRNA(Asp) + 64 tRNA (Glu) + PAS_chr1-4_0324_peptide  (cytoplasm)

15379. r_PAS_chr1-4_0325_peptide_translation
   3702 H2O + 1851 ATP + 1851 GTP + 22 L-Tyrosyl-tRNA(Tyr) + 67 L-Alanyl-tRNA(Ala) + 34 L-Arginyl-tRNA(Arg) + 46 L-Asparaginyl-tRNA(Asn) + 10 L-Cysteinyl-tRNA(Cys) + 29 L-Glutaminyl-tRNA(Gln) + 61 Glycyl-tRNA(Gly) + 13 L-Histidyl-tRNA(His) + 71 L-Isoleucyl-tRNA(Ile) + 88 L-Leucyl-tRNA(Leu) + 52 L-Lysine-tRNA (Lys) + 34 L-Methionyl-tRNA (Met) + 38 L-Phenylalanyl-tRNA(Phe) + 38 L-Prolyl-tRNA(Pro) + 85 L-Seryl-tRNA(Ser) + 55 L-Threonyl-tRNA(Thr) + 5 L-Tryptophanyl-tRNA(Trp) + 70 L-Valyl-tRNA(Val) + 54 L-Aspartyl-tRNA(Asp) + 53 L-Glutamyl-tRNA(Glu) -> 3702 H+ + 3702 Phosphate + 1851 ADP + 1851 GDP + 22 tRNA(Tyr) + 67 tRNA(Ala) + 34 tRNA(Arg) + 46 tRNA(Asn) + 10 tRNA(Cys) + 29 tRNA(Gln) + 61 tRNA(Gly) + 13 tRNA(His) + 71 tRNA(Ile) + 88 tRNA(Leu) + 52 tRNA(Lys) + 34 tRNA(Met) + 38 tRNA(Phe) + 38 tRNA(Pro) + 85 tRNA(Ser) + 55 tRNA(Thr) + 5 tRNA(Trp) + 70 tRNA(Val) + 54 tRNA(Asp) + 53 tRNA (Glu) + PAS_chr1-4_0325_peptide  (cytoplasm)

15380. r_PAS_chr1-4_0329_peptide_translation
   574 H2O + 287 ATP + 287 GTP + 6 L-Tyrosyl-tRNA(Tyr) + 6 L-Alanyl-tRNA(Ala) + 5 L-Arginyl-tRNA(Arg) + 6 L-Asparaginyl-tRNA(Asn) + 2 L-Cysteinyl-tRNA(Cys) + 4 L-Glutaminyl-tRNA(Gln) + 8 Glycyl-tRNA(Gly) + 5 L-Histidyl-tRNA(His) + 13 L-Isoleucyl-tRNA(Ile) + 9 L-Leucyl-tRNA(Leu) + 11 L-Lysine-tRNA (Lys) + 2 L-Methionyl-tRNA (Met) + 9 L-Phenylalanyl-tRNA(Phe) + 11 L-Prolyl-tRNA(Pro) + 6 L-Seryl-tRNA(Ser) + 12 L-Threonyl-tRNA(Thr) + 2 L-Tryptophanyl-tRNA(Trp) + 9 L-Valyl-tRNA(Val) + 12 L-Aspartyl-tRNA(Asp) + 5 L-Glutamyl-tRNA(Glu) -> 574 H+ + 574 Phosphate + 287 ADP + 287 GDP + 6 tRNA(Tyr) + 6 tRNA(Ala) + 5 tRNA(Arg) + 6 tRNA(Asn) + 2 tRNA(Cys) + 4 tRNA(Gln) + 8 tRNA(Gly) + 5 tRNA(His) + 13 tRNA(Ile) + 9 tRNA(Leu) + 11 tRNA(Lys) + 2 tRNA(Met) + 9 tRNA(Phe) + 11 tRNA(Pro) + 6 tRNA(Ser) + 12 tRNA(Thr) + 2 tRNA(Trp) + 9 tRNA(Val) + 12 tRNA(Asp) + 5 tRNA (Glu) + PAS_chr1-4_0329_peptide  (cytoplasm)

15381. r_PAS_chr1-4_0338_peptide_translation
   2202 H2O + 1101 ATP + 1101 GTP + 22 L-Tyrosyl-tRNA(Tyr) + 57 L-Alanyl-tRNA(Ala) + 20 L-Arginyl-tRNA(Arg) + 13 L-Asparaginyl-tRNA(Asn) + 3 L-Cysteinyl-tRNA(Cys) + 30 L-Glutaminyl-tRNA(Gln) + 35 Glycyl-tRNA(Gly) + 14 L-Histidyl-tRNA(His) + 32 L-Isoleucyl-tRNA(Ile) + 43 L-Leucyl-tRNA(Leu) + 47 L-Lysine-tRNA (Lys) + 11 L-Methionyl-tRNA (Met) + 20 L-Phenylalanyl-tRNA(Phe) + 21 L-Prolyl-tRNA(Pro) + 36 L-Seryl-tRNA(Ser) + 32 L-Threonyl-tRNA(Thr) + 11 L-Tryptophanyl-tRNA(Trp) + 26 L-Valyl-tRNA(Val) + 39 L-Aspartyl-tRNA(Asp) + 38 L-Glutamyl-tRNA(Glu) -> 2202 H+ + 2202 Phosphate + 1101 ADP + 1101 GDP + 22 tRNA(Tyr) + 57 tRNA(Ala) + 20 tRNA(Arg) + 13 tRNA(Asn) + 3 tRNA(Cys) + 30 tRNA(Gln) + 35 tRNA(Gly) + 14 tRNA(His) + 32 tRNA(Ile) + 43 tRNA(Leu) + 47 tRNA(Lys) + 11 tRNA(Met) + 20 tRNA(Phe) + 21 tRNA(Pro) + 36 tRNA(Ser) + 32 tRNA(Thr) + 11 tRNA(Trp) + 26 tRNA(Val) + 39 tRNA(Asp) + 38 tRNA (Glu) + PAS_chr1-4_0338_peptide  (cytoplasm)

15382. r_PAS_chr1-4_0359_peptide_translation
   458 H2O + 229 ATP + 229 GTP + 5 L-Tyrosyl-tRNA(Tyr) + 2 L-Alanyl-tRNA(Ala) + 8 L-Arginyl-tRNA(Arg) + 9 L-Asparaginyl-tRNA(Asn) + 7 L-Cysteinyl-tRNA(Cys) + 5 L-Glutaminyl-tRNA(Gln) + 3 Glycyl-tRNA(Gly) + 2 L-Histidyl-tRNA(His) + 4 L-Isoleucyl-tRNA(Ile) + 9 L-Leucyl-tRNA(Leu) + 7 L-Lysine-tRNA (Lys) + 4 L-Methionyl-tRNA (Met) + 4 L-Phenylalanyl-tRNA(Phe) + 5 L-Prolyl-tRNA(Pro) + 7 L-Seryl-tRNA(Ser) + 8 L-Threonyl-tRNA(Thr) + 5 L-Valyl-tRNA(Val) + 10 L-Aspartyl-tRNA(Asp) + 10 L-Glutamyl-tRNA(Glu) -> 458 H+ + 458 Phosphate + 229 ADP + 229 GDP + 5 tRNA(Tyr) + 2 tRNA(Ala) + 8 tRNA(Arg) + 9 tRNA(Asn) + 7 tRNA(Cys) + 5 tRNA(Gln) + 3 tRNA(Gly) + 2 tRNA(His) + 4 tRNA(Ile) + 9 tRNA(Leu) + 7 tRNA(Lys) + 4 tRNA(Met) + 4 tRNA(Phe) + 5 tRNA(Pro) + 7 tRNA(Ser) + 8 tRNA(Thr) + 5 tRNA(Val) + 10 tRNA(Asp) + 10 tRNA (Glu) + PAS_chr1-4_0359_peptide  (cytoplasm)

15383. r_PAS_chr1-4_0367_peptide_translation
   1542 H2O + 771 ATP + 771 GTP + 23 L-Tyrosyl-tRNA(Tyr) + 21 L-Alanyl-tRNA(Ala) + 15 L-Arginyl-tRNA(Arg) + 15 L-Asparaginyl-tRNA(Asn) + 5 L-Cysteinyl-tRNA(Cys) + 10 L-Glutaminyl-tRNA(Gln) + 22 Glycyl-tRNA(Gly) + 19 L-Histidyl-tRNA(His) + 25 L-Isoleucyl-tRNA(Ile) + 44 L-Leucyl-tRNA(Leu) + 22 L-Lysine-tRNA (Lys) + 11 L-Methionyl-tRNA (Met) + 25 L-Phenylalanyl-tRNA(Phe) + 17 L-Prolyl-tRNA(Pro) + 21 L-Seryl-tRNA(Ser) + 22 L-Threonyl-tRNA(Thr) + 11 L-Tryptophanyl-tRNA(Trp) + 22 L-Valyl-tRNA(Val) + 20 L-Aspartyl-tRNA(Asp) + 15 L-Glutamyl-tRNA(Glu) -> 1542 H+ + 1542 Phosphate + 771 ADP + 771 GDP + 23 tRNA(Tyr) + 21 tRNA(Ala) + 15 tRNA(Arg) + 15 tRNA(Asn) + 5 tRNA(Cys) + 10 tRNA(Gln) + 22 tRNA(Gly) + 19 tRNA(His) + 25 tRNA(Ile) + 44 tRNA(Leu) + 22 tRNA(Lys) + 11 tRNA(Met) + 25 tRNA(Phe) + 17 tRNA(Pro) + 21 tRNA(Ser) + 22 tRNA(Thr) + 11 tRNA(Trp) + 22 tRNA(Val) + 20 tRNA(Asp) + 15 tRNA (Glu) + PAS_chr1-4_0367_peptide  (cytoplasm)

15384. r_PAS_chr1-4_0371_peptide_translation
   542 H2O + 271 ATP + 271 GTP + 5 L-Tyrosyl-tRNA(Tyr) + 9 L-Alanyl-tRNA(Ala) + 5 L-Arginyl-tRNA(Arg) + 6 L-Asparaginyl-tRNA(Asn) + 5 L-Glutaminyl-tRNA(Gln) + 6 Glycyl-tRNA(Gly) + L-Histidyl-tRNA(His) + 11 L-Isoleucyl-tRNA(Ile) + 15 L-Leucyl-tRNA(Leu) + 14 L-Lysine-tRNA (Lys) + 3 L-Methionyl-tRNA (Met) + 4 L-Phenylalanyl-tRNA(Phe) + 6 L-Prolyl-tRNA(Pro) + 4 L-Seryl-tRNA(Ser) + 9 L-Threonyl-tRNA(Thr) + 3 L-Tryptophanyl-tRNA(Trp) + 5 L-Valyl-tRNA(Val) + 5 L-Aspartyl-tRNA(Asp) + 19 L-Glutamyl-tRNA(Glu) -> 542 H+ + 542 Phosphate + 271 ADP + 271 GDP + 5 tRNA(Tyr) + 9 tRNA(Ala) + 5 tRNA(Arg) + 6 tRNA(Asn) + 5 tRNA(Gln) + 6 tRNA(Gly) + tRNA(His) + 11 tRNA(Ile) + 15 tRNA(Leu) + 14 tRNA(Lys) + 3 tRNA(Met) + 4 tRNA(Phe) + 6 tRNA(Pro) + 4 tRNA(Ser) + 9 tRNA(Thr) + 3 tRNA(Trp) + 5 tRNA(Val) + 5 tRNA(Asp) + 19 tRNA (Glu) + PAS_chr1-4_0371_peptide  (cytoplasm)

15385. r_PAS_chr1-4_0380_peptide_translation
   4066 H2O + 2033 ATP + 2033 GTP + 32 L-Tyrosyl-tRNA(Tyr) + 59 L-Alanyl-tRNA(Ala) + 47 L-Arginyl-tRNA(Arg) + 69 L-Asparaginyl-tRNA(Asn) + 11 L-Cysteinyl-tRNA(Cys) + 60 L-Glutaminyl-tRNA(Gln) + 42 Glycyl-tRNA(Gly) + 29 L-Histidyl-tRNA(His) + 57 L-Isoleucyl-tRNA(Ile) + 115 L-Leucyl-tRNA(Leu) + 64 L-Lysine-tRNA (Lys) + 25 L-Methionyl-tRNA (Met) + 41 L-Phenylalanyl-tRNA(Phe) + 34 L-Prolyl-tRNA(Pro) + 107 L-Seryl-tRNA(Ser) + 47 L-Threonyl-tRNA(Thr) + 5 L-Tryptophanyl-tRNA(Trp) + 56 L-Valyl-tRNA(Val) + 53 L-Aspartyl-tRNA(Asp) + 63 L-Glutamyl-tRNA(Glu) -> 4066 H+ + 4066 Phosphate + 2033 ADP + 2033 GDP + 32 tRNA(Tyr) + 59 tRNA(Ala) + 47 tRNA(Arg) + 69 tRNA(Asn) + 11 tRNA(Cys) + 60 tRNA(Gln) + 42 tRNA(Gly) + 29 tRNA(His) + 57 tRNA(Ile) + 115 tRNA(Leu) + 64 tRNA(Lys) + 25 tRNA(Met) + 41 tRNA(Phe) + 34 tRNA(Pro) + 107 tRNA(Ser) + 47 tRNA(Thr) + 5 tRNA(Trp) + 56 tRNA(Val) + 53 tRNA(Asp) + 63 tRNA (Glu) + PAS_chr1-4_0380_peptide  (cytoplasm)

15386. r_PAS_chr1-4_0381_peptide_translation
   4030 H2O + 2015 ATP + 2015 GTP + 36 L-Tyrosyl-tRNA(Tyr) + 52 L-Alanyl-tRNA(Ala) + 31 L-Arginyl-tRNA(Arg) + 62 L-Asparaginyl-tRNA(Asn) + 15 L-Cysteinyl-tRNA(Cys) + 33 L-Glutaminyl-tRNA(Gln) + 60 Glycyl-tRNA(Gly) + 24 L-Histidyl-tRNA(His) + 101 L-Isoleucyl-tRNA(Ile) + 128 L-Leucyl-tRNA(Leu) + 41 L-Lysine-tRNA (Lys) + 29 L-Methionyl-tRNA (Met) + 63 L-Phenylalanyl-tRNA(Phe) + 38 L-Prolyl-tRNA(Pro) + 74 L-Seryl-tRNA(Ser) + 62 L-Threonyl-tRNA(Thr) + 18 L-Tryptophanyl-tRNA(Trp) + 58 L-Valyl-tRNA(Val) + 44 L-Aspartyl-tRNA(Asp) + 38 L-Glutamyl-tRNA(Glu) -> 4030 H+ + 4030 Phosphate + 2015 ADP + 2015 GDP + 36 tRNA(Tyr) + 52 tRNA(Ala) + 31 tRNA(Arg) + 62 tRNA(Asn) + 15 tRNA(Cys) + 33 tRNA(Gln) + 60 tRNA(Gly) + 24 tRNA(His) + 101 tRNA(Ile) + 128 tRNA(Leu) + 41 tRNA(Lys) + 29 tRNA(Met) + 63 tRNA(Phe) + 38 tRNA(Pro) + 74 tRNA(Ser) + 62 tRNA(Thr) + 18 tRNA(Trp) + 58 tRNA(Val) + 44 tRNA(Asp) + 38 tRNA (Glu) + PAS_chr1-4_0381_peptide  (cytoplasm)

15387. r_PAS_chr1-4_0390_peptide_translation
   2294 H2O + 1147 ATP + 1147 GTP + 29 L-Tyrosyl-tRNA(Tyr) + 22 L-Alanyl-tRNA(Ala) + 27 L-Arginyl-tRNA(Arg) + 29 L-Asparaginyl-tRNA(Asn) + 6 L-Cysteinyl-tRNA(Cys) + 19 L-Glutaminyl-tRNA(Gln) + 30 Glycyl-tRNA(Gly) + 16 L-Histidyl-tRNA(His) + 35 L-Isoleucyl-tRNA(Ile) + 56 L-Leucyl-tRNA(Leu) + 47 L-Lysine-tRNA (Lys) + 10 L-Methionyl-tRNA (Met) + 18 L-Phenylalanyl-tRNA(Phe) + 19 L-Prolyl-tRNA(Pro) + 47 L-Seryl-tRNA(Ser) + 42 L-Threonyl-tRNA(Thr) + 9 L-Tryptophanyl-tRNA(Trp) + 36 L-Valyl-tRNA(Val) + 32 L-Aspartyl-tRNA(Asp) + 44 L-Glutamyl-tRNA(Glu) -> 2294 H+ + 2294 Phosphate + 1147 ADP + 1147 GDP + 29 tRNA(Tyr) + 22 tRNA(Ala) + 27 tRNA(Arg) + 29 tRNA(Asn) + 6 tRNA(Cys) + 19 tRNA(Gln) + 30 tRNA(Gly) + 16 tRNA(His) + 35 tRNA(Ile) + 56 tRNA(Leu) + 47 tRNA(Lys) + 10 tRNA(Met) + 18 tRNA(Phe) + 19 tRNA(Pro) + 47 tRNA(Ser) + 42 tRNA(Thr) + 9 tRNA(Trp) + 36 tRNA(Val) + 32 tRNA(Asp) + 44 tRNA (Glu) + PAS_chr1-4_0390_peptide  (cytoplasm)

15388. r_PAS_chr1-4_0392_peptide_translation
   906 H2O + 453 ATP + 453 GTP + L-Tyrosyl-tRNA(Tyr) + 13 L-Alanyl-tRNA(Ala) + 10 L-Arginyl-tRNA(Arg) + 3 L-Asparaginyl-tRNA(Asn) + 3 L-Cysteinyl-tRNA(Cys) + 15 L-Glutaminyl-tRNA(Gln) + 17 Glycyl-tRNA(Gly) + 4 L-Histidyl-tRNA(His) + 20 L-Isoleucyl-tRNA(Ile) + 27 L-Leucyl-tRNA(Leu) + 10 L-Lysine-tRNA (Lys) + 4 L-Methionyl-tRNA (Met) + 11 L-Phenylalanyl-tRNA(Phe) + 11 L-Prolyl-tRNA(Pro) + 19 L-Seryl-tRNA(Ser) + 13 L-Threonyl-tRNA(Thr) + 3 L-Tryptophanyl-tRNA(Trp) + 16 L-Valyl-tRNA(Val) + 11 L-Aspartyl-tRNA(Asp) + 15 L-Glutamyl-tRNA(Glu) -> 906 H+ + 906 Phosphate + 453 ADP + 453 GDP + tRNA(Tyr) + 13 tRNA(Ala) + 10 tRNA(Arg) + 3 tRNA(Asn) + 3 tRNA(Cys) + 15 tRNA(Gln) + 17 tRNA(Gly) + 4 tRNA(His) + 20 tRNA(Ile) + 27 tRNA(Leu) + 10 tRNA(Lys) + 4 tRNA(Met) + 11 tRNA(Phe) + 11 tRNA(Pro) + 19 tRNA(Ser) + 13 tRNA(Thr) + 3 tRNA(Trp) + 16 tRNA(Val) + 11 tRNA(Asp) + 15 tRNA (Glu) + PAS_chr1-4_0392_peptide  (cytoplasm)

15389. r_PAS_chr1-4_0393_peptide_translation
   1190 H2O + 595 ATP + 595 GTP + 5 L-Tyrosyl-tRNA(Tyr) + 33 L-Alanyl-tRNA(Ala) + 11 L-Arginyl-tRNA(Arg) + 7 L-Asparaginyl-tRNA(Asn) + 7 L-Cysteinyl-tRNA(Cys) + 7 L-Glutaminyl-tRNA(Gln) + 25 Glycyl-tRNA(Gly) + 5 L-Histidyl-tRNA(His) + 20 L-Isoleucyl-tRNA(Ile) + 24 L-Leucyl-tRNA(Leu) + 24 L-Lysine-tRNA (Lys) + 11 L-Methionyl-tRNA (Met) + 12 L-Phenylalanyl-tRNA(Phe) + 10 L-Prolyl-tRNA(Pro) + 15 L-Seryl-tRNA(Ser) + 11 L-Threonyl-tRNA(Thr) + L-Tryptophanyl-tRNA(Trp) + 27 L-Valyl-tRNA(Val) + 17 L-Aspartyl-tRNA(Asp) + 25 L-Glutamyl-tRNA(Glu) -> 1190 H+ + 1190 Phosphate + 595 ADP + 595 GDP + 5 tRNA(Tyr) + 33 tRNA(Ala) + 11 tRNA(Arg) + 7 tRNA(Asn) + 7 tRNA(Cys) + 7 tRNA(Gln) + 25 tRNA(Gly) + 5 tRNA(His) + 20 tRNA(Ile) + 24 tRNA(Leu) + 24 tRNA(Lys) + 11 tRNA(Met) + 12 tRNA(Phe) + 10 tRNA(Pro) + 15 tRNA(Ser) + 11 tRNA(Thr) + tRNA(Trp) + 27 tRNA(Val) + 17 tRNA(Asp) + 25 tRNA (Glu) + PAS_chr1-4_0393_peptide  (cytoplasm)

15390. r_PAS_chr1-4_0394_peptide_translation
   1982 H2O + 991 ATP + 991 GTP + 15 L-Tyrosyl-tRNA(Tyr) + 50 L-Alanyl-tRNA(Ala) + 11 L-Arginyl-tRNA(Arg) + 20 L-Asparaginyl-tRNA(Asn) + 13 L-Cysteinyl-tRNA(Cys) + 11 L-Glutaminyl-tRNA(Gln) + 59 Glycyl-tRNA(Gly) + 6 L-Histidyl-tRNA(His) + 18 L-Isoleucyl-tRNA(Ile) + 50 L-Leucyl-tRNA(Leu) + 14 L-Lysine-tRNA (Lys) + 19 L-Methionyl-tRNA (Met) + 33 L-Phenylalanyl-tRNA(Phe) + 22 L-Prolyl-tRNA(Pro) + 33 L-Seryl-tRNA(Ser) + 28 L-Threonyl-tRNA(Thr) + 16 L-Tryptophanyl-tRNA(Trp) + 41 L-Valyl-tRNA(Val) + 22 L-Aspartyl-tRNA(Asp) + 14 L-Glutamyl-tRNA(Glu) -> 1982 H+ + 1982 Phosphate + 991 ADP + 991 GDP + 15 tRNA(Tyr) + 50 tRNA(Ala) + 11 tRNA(Arg) + 20 tRNA(Asn) + 13 tRNA(Cys) + 11 tRNA(Gln) + 59 tRNA(Gly) + 6 tRNA(His) + 18 tRNA(Ile) + 50 tRNA(Leu) + 14 tRNA(Lys) + 19 tRNA(Met) + 33 tRNA(Phe) + 22 tRNA(Pro) + 33 tRNA(Ser) + 28 tRNA(Thr) + 16 tRNA(Trp) + 41 tRNA(Val) + 22 tRNA(Asp) + 14 tRNA (Glu) + PAS_chr1-4_0394_peptide  (cytoplasm)

15391. r_PAS_chr1-4_0417_peptide_translation
   2202 H2O + 1101 ATP + 1101 GTP + 22 L-Tyrosyl-tRNA(Tyr) + 32 L-Alanyl-tRNA(Ala) + 23 L-Arginyl-tRNA(Arg) + 22 L-Asparaginyl-tRNA(Asn) + 3 L-Cysteinyl-tRNA(Cys) + 14 L-Glutaminyl-tRNA(Gln) + 30 Glycyl-tRNA(Gly) + 9 L-Histidyl-tRNA(His) + 45 L-Isoleucyl-tRNA(Ile) + 49 L-Leucyl-tRNA(Leu) + 48 L-Lysine-tRNA (Lys) + 11 L-Methionyl-tRNA (Met) + 33 L-Phenylalanyl-tRNA(Phe) + 25 L-Prolyl-tRNA(Pro) + 39 L-Seryl-tRNA(Ser) + 26 L-Threonyl-tRNA(Thr) + 10 L-Tryptophanyl-tRNA(Trp) + 40 L-Valyl-tRNA(Val) + 36 L-Aspartyl-tRNA(Asp) + 33 L-Glutamyl-tRNA(Glu) -> 2202 H+ + 2202 Phosphate + 1101 ADP + 1101 GDP + 22 tRNA(Tyr) + 32 tRNA(Ala) + 23 tRNA(Arg) + 22 tRNA(Asn) + 3 tRNA(Cys) + 14 tRNA(Gln) + 30 tRNA(Gly) + 9 tRNA(His) + 45 tRNA(Ile) + 49 tRNA(Leu) + 48 tRNA(Lys) + 11 tRNA(Met) + 33 tRNA(Phe) + 25 tRNA(Pro) + 39 tRNA(Ser) + 26 tRNA(Thr) + 10 tRNA(Trp) + 40 tRNA(Val) + 36 tRNA(Asp) + 33 tRNA (Glu) + PAS_chr1-4_0417_peptide  (cytoplasm)

15392. r_PAS_chr1-4_0420_peptide_translation
   1182 H2O + 591 ATP + 591 GTP + 11 L-Tyrosyl-tRNA(Tyr) + 27 L-Alanyl-tRNA(Ala) + 15 L-Arginyl-tRNA(Arg) + 7 L-Asparaginyl-tRNA(Asn) + 2 L-Cysteinyl-tRNA(Cys) + 18 L-Glutaminyl-tRNA(Gln) + 31 Glycyl-tRNA(Gly) + 5 L-Histidyl-tRNA(His) + 15 L-Isoleucyl-tRNA(Ile) + 35 L-Leucyl-tRNA(Leu) + 15 L-Lysine-tRNA (Lys) + 4 L-Methionyl-tRNA (Met) + 14 L-Phenylalanyl-tRNA(Phe) + 11 L-Prolyl-tRNA(Pro) + 16 L-Seryl-tRNA(Ser) + 22 L-Threonyl-tRNA(Thr) + 7 L-Tryptophanyl-tRNA(Trp) + 20 L-Valyl-tRNA(Val) + 8 L-Aspartyl-tRNA(Asp) + 12 L-Glutamyl-tRNA(Glu) -> 1182 H+ + 1182 Phosphate + 591 ADP + 591 GDP + 11 tRNA(Tyr) + 27 tRNA(Ala) + 15 tRNA(Arg) + 7 tRNA(Asn) + 2 tRNA(Cys) + 18 tRNA(Gln) + 31 tRNA(Gly) + 5 tRNA(His) + 15 tRNA(Ile) + 35 tRNA(Leu) + 15 tRNA(Lys) + 4 tRNA(Met) + 14 tRNA(Phe) + 11 tRNA(Pro) + 16 tRNA(Ser) + 22 tRNA(Thr) + 7 tRNA(Trp) + 20 tRNA(Val) + 8 tRNA(Asp) + 12 tRNA (Glu) + PAS_chr1-4_0420_peptide  (cytoplasm)

15393. r_PAS_chr1-4_0421_peptide_translation
   1786 H2O + 893 ATP + 893 GTP + 10 L-Tyrosyl-tRNA(Tyr) + 37 L-Alanyl-tRNA(Ala) + 20 L-Arginyl-tRNA(Arg) + 24 L-Asparaginyl-tRNA(Asn) + 9 L-Cysteinyl-tRNA(Cys) + 17 L-Glutaminyl-tRNA(Gln) + 27 Glycyl-tRNA(Gly) + 13 L-Histidyl-tRNA(His) + 36 L-Isoleucyl-tRNA(Ile) + 32 L-Leucyl-tRNA(Leu) + 27 L-Lysine-tRNA (Lys) + 8 L-Methionyl-tRNA (Met) + 20 L-Phenylalanyl-tRNA(Phe) + 16 L-Prolyl-tRNA(Pro) + 31 L-Seryl-tRNA(Ser) + 28 L-Threonyl-tRNA(Thr) + L-Tryptophanyl-tRNA(Trp) + 32 L-Valyl-tRNA(Val) + 34 L-Aspartyl-tRNA(Asp) + 24 L-Glutamyl-tRNA(Glu) -> 1786 H+ + 1786 Phosphate + 893 ADP + 893 GDP + 10 tRNA(Tyr) + 37 tRNA(Ala) + 20 tRNA(Arg) + 24 tRNA(Asn) + 9 tRNA(Cys) + 17 tRNA(Gln) + 27 tRNA(Gly) + 13 tRNA(His) + 36 tRNA(Ile) + 32 tRNA(Leu) + 27 tRNA(Lys) + 8 tRNA(Met) + 20 tRNA(Phe) + 16 tRNA(Pro) + 31 tRNA(Ser) + 28 tRNA(Thr) + tRNA(Trp) + 32 tRNA(Val) + 34 tRNA(Asp) + 24 tRNA (Glu) + PAS_chr1-4_0421_peptide  (cytoplasm)

15394. r_PAS_chr1-4_0423_peptide_translation
   1466 H2O + 733 ATP + 733 GTP + 13 L-Tyrosyl-tRNA(Tyr) + 27 L-Alanyl-tRNA(Ala) + 21 L-Arginyl-tRNA(Arg) + 13 L-Asparaginyl-tRNA(Asn) + 3 L-Cysteinyl-tRNA(Cys) + 11 L-Glutaminyl-tRNA(Gln) + 28 Glycyl-tRNA(Gly) + 5 L-Histidyl-tRNA(His) + 26 L-Isoleucyl-tRNA(Ile) + 34 L-Leucyl-tRNA(Leu) + 24 L-Lysine-tRNA (Lys) + 11 L-Methionyl-tRNA (Met) + 15 L-Phenylalanyl-tRNA(Phe) + 13 L-Prolyl-tRNA(Pro) + 40 L-Seryl-tRNA(Ser) + 20 L-Threonyl-tRNA(Thr) + 6 L-Tryptophanyl-tRNA(Trp) + 22 L-Valyl-tRNA(Val) + 11 L-Aspartyl-tRNA(Asp) + 23 L-Glutamyl-tRNA(Glu) -> 1466 H+ + 1466 Phosphate + 733 ADP + 733 GDP + 13 tRNA(Tyr) + 27 tRNA(Ala) + 21 tRNA(Arg) + 13 tRNA(Asn) + 3 tRNA(Cys) + 11 tRNA(Gln) + 28 tRNA(Gly) + 5 tRNA(His) + 26 tRNA(Ile) + 34 tRNA(Leu) + 24 tRNA(Lys) + 11 tRNA(Met) + 15 tRNA(Phe) + 13 tRNA(Pro) + 40 tRNA(Ser) + 20 tRNA(Thr) + 6 tRNA(Trp) + 22 tRNA(Val) + 11 tRNA(Asp) + 23 tRNA (Glu) + PAS_chr1-4_0423_peptide  (cytoplasm)

15395. r_PAS_chr1-4_0425_peptide_translation
   1674 H2O + 837 ATP + 837 GTP + 7 L-Tyrosyl-tRNA(Tyr) + 32 L-Alanyl-tRNA(Ala) + 27 L-Arginyl-tRNA(Arg) + 20 L-Asparaginyl-tRNA(Asn) + 9 L-Cysteinyl-tRNA(Cys) + 10 L-Glutaminyl-tRNA(Gln) + 25 Glycyl-tRNA(Gly) + 9 L-Histidyl-tRNA(His) + 13 L-Isoleucyl-tRNA(Ile) + 45 L-Leucyl-tRNA(Leu) + 37 L-Lysine-tRNA (Lys) + 10 L-Methionyl-tRNA (Met) + 12 L-Phenylalanyl-tRNA(Phe) + 22 L-Prolyl-tRNA(Pro) + 26 L-Seryl-tRNA(Ser) + 30 L-Threonyl-tRNA(Thr) + 4 L-Tryptophanyl-tRNA(Trp) + 25 L-Valyl-tRNA(Val) + 25 L-Aspartyl-tRNA(Asp) + 30 L-Glutamyl-tRNA(Glu) -> 1674 H+ + 1674 Phosphate + 837 ADP + 837 GDP + 7 tRNA(Tyr) + 32 tRNA(Ala) + 27 tRNA(Arg) + 20 tRNA(Asn) + 9 tRNA(Cys) + 10 tRNA(Gln) + 25 tRNA(Gly) + 9 tRNA(His) + 13 tRNA(Ile) + 45 tRNA(Leu) + 37 tRNA(Lys) + 10 tRNA(Met) + 12 tRNA(Phe) + 22 tRNA(Pro) + 26 tRNA(Ser) + 30 tRNA(Thr) + 4 tRNA(Trp) + 25 tRNA(Val) + 25 tRNA(Asp) + 30 tRNA (Glu) + PAS_chr1-4_0425_peptide  (cytoplasm)

15396. r_PAS_chr1-4_0426_peptide_translation
   1250 H2O + 625 ATP + 625 GTP + 12 L-Tyrosyl-tRNA(Tyr) + 32 L-Alanyl-tRNA(Ala) + 7 L-Arginyl-tRNA(Arg) + 14 L-Asparaginyl-tRNA(Asn) + 4 L-Cysteinyl-tRNA(Cys) + 12 L-Glutaminyl-tRNA(Gln) + 23 Glycyl-tRNA(Gly) + L-Histidyl-tRNA(His) + 16 L-Isoleucyl-tRNA(Ile) + 26 L-Leucyl-tRNA(Leu) + 13 L-Lysine-tRNA (Lys) + 4 L-Methionyl-tRNA (Met) + 16 L-Phenylalanyl-tRNA(Phe) + 9 L-Prolyl-tRNA(Pro) + 32 L-Seryl-tRNA(Ser) + 13 L-Threonyl-tRNA(Thr) + 8 L-Tryptophanyl-tRNA(Trp) + 21 L-Valyl-tRNA(Val) + 31 L-Aspartyl-tRNA(Asp) + 18 L-Glutamyl-tRNA(Glu) -> 1250 H+ + 1250 Phosphate + 625 ADP + 625 GDP + 12 tRNA(Tyr) + 32 tRNA(Ala) + 7 tRNA(Arg) + 14 tRNA(Asn) + 4 tRNA(Cys) + 12 tRNA(Gln) + 23 tRNA(Gly) + tRNA(His) + 16 tRNA(Ile) + 26 tRNA(Leu) + 13 tRNA(Lys) + 4 tRNA(Met) + 16 tRNA(Phe) + 9 tRNA(Pro) + 32 tRNA(Ser) + 13 tRNA(Thr) + 8 tRNA(Trp) + 21 tRNA(Val) + 31 tRNA(Asp) + 18 tRNA (Glu) + PAS_chr1-4_0426_peptide  (cytoplasm)

15397. r_PAS_chr1-4_0429_peptide_translation
   1134 H2O + 567 ATP + 567 GTP + 7 L-Tyrosyl-tRNA(Tyr) + 15 L-Alanyl-tRNA(Ala) + 7 L-Arginyl-tRNA(Arg) + 18 L-Asparaginyl-tRNA(Asn) + 6 L-Cysteinyl-tRNA(Cys) + 11 L-Glutaminyl-tRNA(Gln) + 11 Glycyl-tRNA(Gly) + 8 L-Histidyl-tRNA(His) + 16 L-Isoleucyl-tRNA(Ile) + 29 L-Leucyl-tRNA(Leu) + 25 L-Lysine-tRNA (Lys) + 8 L-Methionyl-tRNA (Met) + 13 L-Phenylalanyl-tRNA(Phe) + 11 L-Prolyl-tRNA(Pro) + 18 L-Seryl-tRNA(Ser) + 18 L-Threonyl-tRNA(Thr) + 6 L-Tryptophanyl-tRNA(Trp) + 12 L-Valyl-tRNA(Val) + 20 L-Aspartyl-tRNA(Asp) + 24 L-Glutamyl-tRNA(Glu) -> 1134 H+ + 1134 Phosphate + 567 ADP + 567 GDP + 7 tRNA(Tyr) + 15 tRNA(Ala) + 7 tRNA(Arg) + 18 tRNA(Asn) + 6 tRNA(Cys) + 11 tRNA(Gln) + 11 tRNA(Gly) + 8 tRNA(His) + 16 tRNA(Ile) + 29 tRNA(Leu) + 25 tRNA(Lys) + 8 tRNA(Met) + 13 tRNA(Phe) + 11 tRNA(Pro) + 18 tRNA(Ser) + 18 tRNA(Thr) + 6 tRNA(Trp) + 12 tRNA(Val) + 20 tRNA(Asp) + 24 tRNA (Glu) + PAS_chr1-4_0429_peptide  (cytoplasm)

15398. r_PAS_chr1-4_0441_peptide_translation
   2854 H2O + 1427 ATP + 1427 GTP + 31 L-Tyrosyl-tRNA(Tyr) + 41 L-Alanyl-tRNA(Ala) + 28 L-Arginyl-tRNA(Arg) + 40 L-Asparaginyl-tRNA(Asn) + 12 L-Cysteinyl-tRNA(Cys) + 25 L-Glutaminyl-tRNA(Gln) + 47 Glycyl-tRNA(Gly) + 27 L-Histidyl-tRNA(His) + 42 L-Isoleucyl-tRNA(Ile) + 52 L-Leucyl-tRNA(Leu) + 41 L-Lysine-tRNA (Lys) + 16 L-Methionyl-tRNA (Met) + 36 L-Phenylalanyl-tRNA(Phe) + 40 L-Prolyl-tRNA(Pro) + 49 L-Seryl-tRNA(Ser) + 41 L-Threonyl-tRNA(Thr) + 11 L-Tryptophanyl-tRNA(Trp) + 45 L-Valyl-tRNA(Val) + 47 L-Aspartyl-tRNA(Asp) + 42 L-Glutamyl-tRNA(Glu) -> 2854 H+ + 2854 Phosphate + 1427 ADP + 1427 GDP + 31 tRNA(Tyr) + 41 tRNA(Ala) + 28 tRNA(Arg) + 40 tRNA(Asn) + 12 tRNA(Cys) + 25 tRNA(Gln) + 47 tRNA(Gly) + 27 tRNA(His) + 42 tRNA(Ile) + 52 tRNA(Leu) + 41 tRNA(Lys) + 16 tRNA(Met) + 36 tRNA(Phe) + 40 tRNA(Pro) + 49 tRNA(Ser) + 41 tRNA(Thr) + 11 tRNA(Trp) + 45 tRNA(Val) + 47 tRNA(Asp) + 42 tRNA (Glu) + PAS_chr1-4_0441_peptide  (cytoplasm)

15399. r_PAS_chr1-4_0445_peptide_translation
   650 H2O + 325 ATP + 325 GTP + 2 L-Tyrosyl-tRNA(Tyr) + 24 L-Alanyl-tRNA(Ala) + 5 L-Arginyl-tRNA(Arg) + 7 L-Asparaginyl-tRNA(Asn) + 5 L-Glutaminyl-tRNA(Gln) + 8 Glycyl-tRNA(Gly) + 2 L-Histidyl-tRNA(His) + 11 L-Isoleucyl-tRNA(Ile) + 15 L-Leucyl-tRNA(Leu) + 10 L-Lysine-tRNA (Lys) + 3 L-Methionyl-tRNA (Met) + 4 L-Phenylalanyl-tRNA(Phe) + 5 L-Prolyl-tRNA(Pro) + 17 L-Seryl-tRNA(Ser) + 6 L-Threonyl-tRNA(Thr) + 16 L-Valyl-tRNA(Val) + 6 L-Aspartyl-tRNA(Asp) + 16 L-Glutamyl-tRNA(Glu) -> 650 H+ + 650 Phosphate + 325 ADP + 325 GDP + 2 tRNA(Tyr) + 24 tRNA(Ala) + 5 tRNA(Arg) + 7 tRNA(Asn) + 5 tRNA(Gln) + 8 tRNA(Gly) + 2 tRNA(His) + 11 tRNA(Ile) + 15 tRNA(Leu) + 10 tRNA(Lys) + 3 tRNA(Met) + 4 tRNA(Phe) + 5 tRNA(Pro) + 17 tRNA(Ser) + 6 tRNA(Thr) + 16 tRNA(Val) + 6 tRNA(Asp) + 16 tRNA (Glu) + PAS_chr1-4_0445_peptide  (cytoplasm)

15400. r_PAS_chr1-4_0447_peptide_translation
   1902 H2O + 951 ATP + 951 GTP + 14 L-Tyrosyl-tRNA(Tyr) + 25 L-Alanyl-tRNA(Ala) + 20 L-Arginyl-tRNA(Arg) + 23 L-Asparaginyl-tRNA(Asn) + 11 L-Cysteinyl-tRNA(Cys) + 19 L-Glutaminyl-tRNA(Gln) + 31 Glycyl-tRNA(Gly) + 10 L-Histidyl-tRNA(His) + 35 L-Isoleucyl-tRNA(Ile) + 48 L-Leucyl-tRNA(Leu) + 22 L-Lysine-tRNA (Lys) + 10 L-Methionyl-tRNA (Met) + 20 L-Phenylalanyl-tRNA(Phe) + 19 L-Prolyl-tRNA(Pro) + 55 L-Seryl-tRNA(Ser) + 25 L-Threonyl-tRNA(Thr) + 5 L-Tryptophanyl-tRNA(Trp) + 37 L-Valyl-tRNA(Val) + 18 L-Aspartyl-tRNA(Asp) + 28 L-Glutamyl-tRNA(Glu) -> 1902 H+ + 1902 Phosphate + 951 ADP + 951 GDP + 14 tRNA(Tyr) + 25 tRNA(Ala) + 20 tRNA(Arg) + 23 tRNA(Asn) + 11 tRNA(Cys) + 19 tRNA(Gln) + 31 tRNA(Gly) + 10 tRNA(His) + 35 tRNA(Ile) + 48 tRNA(Leu) + 22 tRNA(Lys) + 10 tRNA(Met) + 20 tRNA(Phe) + 19 tRNA(Pro) + 55 tRNA(Ser) + 25 tRNA(Thr) + 5 tRNA(Trp) + 37 tRNA(Val) + 18 tRNA(Asp) + 28 tRNA (Glu) + PAS_chr1-4_0447_peptide  (cytoplasm)

15401. r_PAS_chr1-4_0448_peptide_translation
   778 H2O + 389 ATP + 389 GTP + 5 L-Tyrosyl-tRNA(Tyr) + 8 L-Alanyl-tRNA(Ala) + 6 L-Arginyl-tRNA(Arg) + 12 L-Asparaginyl-tRNA(Asn) + L-Cysteinyl-tRNA(Cys) + 10 L-Glutaminyl-tRNA(Gln) + 13 Glycyl-tRNA(Gly) + 2 L-Histidyl-tRNA(His) + 12 L-Isoleucyl-tRNA(Ile) + 27 L-Leucyl-tRNA(Leu) + 19 L-Lysine-tRNA (Lys) + 2 L-Methionyl-tRNA (Met) + 9 L-Phenylalanyl-tRNA(Phe) + 3 L-Prolyl-tRNA(Pro) + 11 L-Seryl-tRNA(Ser) + 14 L-Threonyl-tRNA(Thr) + 17 L-Valyl-tRNA(Val) + 12 L-Aspartyl-tRNA(Asp) + 11 L-Glutamyl-tRNA(Glu) -> 778 H+ + 778 Phosphate + 389 ADP + 389 GDP + 5 tRNA(Tyr) + 8 tRNA(Ala) + 6 tRNA(Arg) + 12 tRNA(Asn) + tRNA(Cys) + 10 tRNA(Gln) + 13 tRNA(Gly) + 2 tRNA(His) + 12 tRNA(Ile) + 27 tRNA(Leu) + 19 tRNA(Lys) + 2 tRNA(Met) + 9 tRNA(Phe) + 3 tRNA(Pro) + 11 tRNA(Ser) + 14 tRNA(Thr) + 17 tRNA(Val) + 12 tRNA(Asp) + 11 tRNA (Glu) + PAS_chr1-4_0448_peptide  (cytoplasm)

15402. r_PAS_chr1-4_0450_peptide_translation
   1222 H2O + 611 ATP + 611 GTP + 11 L-Tyrosyl-tRNA(Tyr) + 26 L-Alanyl-tRNA(Ala) + 7 L-Arginyl-tRNA(Arg) + 16 L-Asparaginyl-tRNA(Asn) + L-Cysteinyl-tRNA(Cys) + 9 L-Glutaminyl-tRNA(Gln) + 17 Glycyl-tRNA(Gly) + 4 L-Histidyl-tRNA(His) + 25 L-Isoleucyl-tRNA(Ile) + 28 L-Leucyl-tRNA(Leu) + 31 L-Lysine-tRNA (Lys) + 4 L-Methionyl-tRNA (Met) + 11 L-Phenylalanyl-tRNA(Phe) + 9 L-Prolyl-tRNA(Pro) + 19 L-Seryl-tRNA(Ser) + 14 L-Threonyl-tRNA(Thr) + 5 L-Tryptophanyl-tRNA(Trp) + 22 L-Valyl-tRNA(Val) + 19 L-Aspartyl-tRNA(Asp) + 27 L-Glutamyl-tRNA(Glu) -> 1222 H+ + 1222 Phosphate + 611 ADP + 611 GDP + 11 tRNA(Tyr) + 26 tRNA(Ala) + 7 tRNA(Arg) + 16 tRNA(Asn) + tRNA(Cys) + 9 tRNA(Gln) + 17 tRNA(Gly) + 4 tRNA(His) + 25 tRNA(Ile) + 28 tRNA(Leu) + 31 tRNA(Lys) + 4 tRNA(Met) + 11 tRNA(Phe) + 9 tRNA(Pro) + 19 tRNA(Ser) + 14 tRNA(Thr) + 5 tRNA(Trp) + 22 tRNA(Val) + 19 tRNA(Asp) + 27 tRNA (Glu) + PAS_chr1-4_0450_peptide  (cytoplasm)

15403. r_PAS_chr1-4_0458_peptide_translation
   2438 H2O + 1219 ATP + 1219 GTP + 17 L-Tyrosyl-tRNA(Tyr) + 47 L-Alanyl-tRNA(Ala) + 23 L-Arginyl-tRNA(Arg) + 24 L-Asparaginyl-tRNA(Asn) + 13 L-Cysteinyl-tRNA(Cys) + 20 L-Glutaminyl-tRNA(Gln) + 60 Glycyl-tRNA(Gly) + 12 L-Histidyl-tRNA(His) + 43 L-Isoleucyl-tRNA(Ile) + 45 L-Leucyl-tRNA(Leu) + 44 L-Lysine-tRNA (Lys) + 24 L-Methionyl-tRNA (Met) + 22 L-Phenylalanyl-tRNA(Phe) + 28 L-Prolyl-tRNA(Pro) + 45 L-Seryl-tRNA(Ser) + 35 L-Threonyl-tRNA(Thr) + 3 L-Tryptophanyl-tRNA(Trp) + 35 L-Valyl-tRNA(Val) + 34 L-Aspartyl-tRNA(Asp) + 35 L-Glutamyl-tRNA(Glu) -> 2438 H+ + 2438 Phosphate + 1219 ADP + 1219 GDP + 17 tRNA(Tyr) + 47 tRNA(Ala) + 23 tRNA(Arg) + 24 tRNA(Asn) + 13 tRNA(Cys) + 20 tRNA(Gln) + 60 tRNA(Gly) + 12 tRNA(His) + 43 tRNA(Ile) + 45 tRNA(Leu) + 44 tRNA(Lys) + 24 tRNA(Met) + 22 tRNA(Phe) + 28 tRNA(Pro) + 45 tRNA(Ser) + 35 tRNA(Thr) + 3 tRNA(Trp) + 35 tRNA(Val) + 34 tRNA(Asp) + 35 tRNA (Glu) + PAS_chr1-4_0458_peptide  (cytoplasm)

15404. r_PAS_chr1-4_0459_peptide_translation
   1714 H2O + 857 ATP + 857 GTP + 17 L-Tyrosyl-tRNA(Tyr) + 11 L-Alanyl-tRNA(Ala) + 17 L-Arginyl-tRNA(Arg) + 33 L-Asparaginyl-tRNA(Asn) + 3 L-Cysteinyl-tRNA(Cys) + 23 L-Glutaminyl-tRNA(Gln) + 19 Glycyl-tRNA(Gly) + 8 L-Histidyl-tRNA(His) + 27 L-Isoleucyl-tRNA(Ile) + 61 L-Leucyl-tRNA(Leu) + 21 L-Lysine-tRNA (Lys) + 12 L-Methionyl-tRNA (Met) + 20 L-Phenylalanyl-tRNA(Phe) + 15 L-Prolyl-tRNA(Pro) + 41 L-Seryl-tRNA(Ser) + 22 L-Threonyl-tRNA(Thr) + 6 L-Tryptophanyl-tRNA(Trp) + 23 L-Valyl-tRNA(Val) + 20 L-Aspartyl-tRNA(Asp) + 29 L-Glutamyl-tRNA(Glu) -> 1714 H+ + 1714 Phosphate + 857 ADP + 857 GDP + 17 tRNA(Tyr) + 11 tRNA(Ala) + 17 tRNA(Arg) + 33 tRNA(Asn) + 3 tRNA(Cys) + 23 tRNA(Gln) + 19 tRNA(Gly) + 8 tRNA(His) + 27 tRNA(Ile) + 61 tRNA(Leu) + 21 tRNA(Lys) + 12 tRNA(Met) + 20 tRNA(Phe) + 15 tRNA(Pro) + 41 tRNA(Ser) + 22 tRNA(Thr) + 6 tRNA(Trp) + 23 tRNA(Val) + 20 tRNA(Asp) + 29 tRNA (Glu) + PAS_chr1-4_0459_peptide  (cytoplasm)

15405. r_PAS_chr1-4_0463_peptide_translation
   1846 H2O + 923 ATP + 923 GTP + 18 L-Tyrosyl-tRNA(Tyr) + 28 L-Alanyl-tRNA(Ala) + 21 L-Arginyl-tRNA(Arg) + 23 L-Asparaginyl-tRNA(Asn) + 9 L-Cysteinyl-tRNA(Cys) + 24 L-Glutaminyl-tRNA(Gln) + 27 Glycyl-tRNA(Gly) + 8 L-Histidyl-tRNA(His) + 26 L-Isoleucyl-tRNA(Ile) + 39 L-Leucyl-tRNA(Leu) + 45 L-Lysine-tRNA (Lys) + 6 L-Methionyl-tRNA (Met) + 20 L-Phenylalanyl-tRNA(Phe) + 19 L-Prolyl-tRNA(Pro) + 24 L-Seryl-tRNA(Ser) + 14 L-Threonyl-tRNA(Thr) + 6 L-Tryptophanyl-tRNA(Trp) + 30 L-Valyl-tRNA(Val) + 24 L-Aspartyl-tRNA(Asp) + 50 L-Glutamyl-tRNA(Glu) -> 1846 H+ + 1846 Phosphate + 923 ADP + 923 GDP + 18 tRNA(Tyr) + 28 tRNA(Ala) + 21 tRNA(Arg) + 23 tRNA(Asn) + 9 tRNA(Cys) + 24 tRNA(Gln) + 27 tRNA(Gly) + 8 tRNA(His) + 26 tRNA(Ile) + 39 tRNA(Leu) + 45 tRNA(Lys) + 6 tRNA(Met) + 20 tRNA(Phe) + 19 tRNA(Pro) + 24 tRNA(Ser) + 14 tRNA(Thr) + 6 tRNA(Trp) + 30 tRNA(Val) + 24 tRNA(Asp) + 50 tRNA (Glu) + PAS_chr1-4_0463_peptide  (cytoplasm)

15406. r_PAS_chr1-4_0465_peptide_translation
   1162 H2O + 581 ATP + 581 GTP + 9 L-Tyrosyl-tRNA(Tyr) + 33 L-Alanyl-tRNA(Ala) + 15 L-Arginyl-tRNA(Arg) + 17 L-Asparaginyl-tRNA(Asn) + L-Cysteinyl-tRNA(Cys) + 6 L-Glutaminyl-tRNA(Gln) + 13 Glycyl-tRNA(Gly) + 3 L-Histidyl-tRNA(His) + 22 L-Isoleucyl-tRNA(Ile) + 25 L-Leucyl-tRNA(Leu) + 22 L-Lysine-tRNA (Lys) + 7 L-Methionyl-tRNA (Met) + 9 L-Phenylalanyl-tRNA(Phe) + 6 L-Prolyl-tRNA(Pro) + 28 L-Seryl-tRNA(Ser) + 20 L-Threonyl-tRNA(Thr) + 18 L-Valyl-tRNA(Val) + 16 L-Aspartyl-tRNA(Asp) + 20 L-Glutamyl-tRNA(Glu) -> 1162 H+ + 1162 Phosphate + 581 ADP + 581 GDP + 9 tRNA(Tyr) + 33 tRNA(Ala) + 15 tRNA(Arg) + 17 tRNA(Asn) + tRNA(Cys) + 6 tRNA(Gln) + 13 tRNA(Gly) + 3 tRNA(His) + 22 tRNA(Ile) + 25 tRNA(Leu) + 22 tRNA(Lys) + 7 tRNA(Met) + 9 tRNA(Phe) + 6 tRNA(Pro) + 28 tRNA(Ser) + 20 tRNA(Thr) + 18 tRNA(Val) + 16 tRNA(Asp) + 20 tRNA (Glu) + PAS_chr1-4_0465_peptide  (cytoplasm)

15407. r_PAS_chr1-4_0468_peptide_translation
   2010 H2O + 1005 ATP + 1005 GTP + 25 L-Tyrosyl-tRNA(Tyr) + 33 L-Alanyl-tRNA(Ala) + 27 L-Arginyl-tRNA(Arg) + 27 L-Asparaginyl-tRNA(Asn) + 9 L-Cysteinyl-tRNA(Cys) + 18 L-Glutaminyl-tRNA(Gln) + 36 Glycyl-tRNA(Gly) + 12 L-Histidyl-tRNA(His) + 23 L-Isoleucyl-tRNA(Ile) + 38 L-Leucyl-tRNA(Leu) + 27 L-Lysine-tRNA (Lys) + 9 L-Methionyl-tRNA (Met) + 23 L-Phenylalanyl-tRNA(Phe) + 19 L-Prolyl-tRNA(Pro) + 41 L-Seryl-tRNA(Ser) + 28 L-Threonyl-tRNA(Thr) + 5 L-Tryptophanyl-tRNA(Trp) + 41 L-Valyl-tRNA(Val) + 25 L-Aspartyl-tRNA(Asp) + 36 L-Glutamyl-tRNA(Glu) -> 2010 H+ + 2010 Phosphate + 1005 ADP + 1005 GDP + 25 tRNA(Tyr) + 33 tRNA(Ala) + 27 tRNA(Arg) + 27 tRNA(Asn) + 9 tRNA(Cys) + 18 tRNA(Gln) + 36 tRNA(Gly) + 12 tRNA(His) + 23 tRNA(Ile) + 38 tRNA(Leu) + 27 tRNA(Lys) + 9 tRNA(Met) + 23 tRNA(Phe) + 19 tRNA(Pro) + 41 tRNA(Ser) + 28 tRNA(Thr) + 5 tRNA(Trp) + 41 tRNA(Val) + 25 tRNA(Asp) + 36 tRNA (Glu) + PAS_chr1-4_0468_peptide  (cytoplasm)

15408. r_PAS_chr1-4_0470_peptide_translation
   2494 H2O + 1247 ATP + 1247 GTP + 35 L-Tyrosyl-tRNA(Tyr) + 22 L-Alanyl-tRNA(Ala) + 18 L-Arginyl-tRNA(Arg) + 31 L-Asparaginyl-tRNA(Asn) + 6 L-Cysteinyl-tRNA(Cys) + 20 L-Glutaminyl-tRNA(Gln) + 21 Glycyl-tRNA(Gly) + 12 L-Histidyl-tRNA(His) + 55 L-Isoleucyl-tRNA(Ile) + 98 L-Leucyl-tRNA(Leu) + 42 L-Lysine-tRNA (Lys) + 13 L-Methionyl-tRNA (Met) + 38 L-Phenylalanyl-tRNA(Phe) + 20 L-Prolyl-tRNA(Pro) + 58 L-Seryl-tRNA(Ser) + 34 L-Threonyl-tRNA(Thr) + 13 L-Tryptophanyl-tRNA(Trp) + 40 L-Valyl-tRNA(Val) + 25 L-Aspartyl-tRNA(Asp) + 22 L-Glutamyl-tRNA(Glu) -> 2494 H+ + 2494 Phosphate + 1247 ADP + 1247 GDP + 35 tRNA(Tyr) + 22 tRNA(Ala) + 18 tRNA(Arg) + 31 tRNA(Asn) + 6 tRNA(Cys) + 20 tRNA(Gln) + 21 tRNA(Gly) + 12 tRNA(His) + 55 tRNA(Ile) + 98 tRNA(Leu) + 42 tRNA(Lys) + 13 tRNA(Met) + 38 tRNA(Phe) + 20 tRNA(Pro) + 58 tRNA(Ser) + 34 tRNA(Thr) + 13 tRNA(Trp) + 40 tRNA(Val) + 25 tRNA(Asp) + 22 tRNA (Glu) + PAS_chr1-4_0470_peptide  (cytoplasm)

15409. r_PAS_chr1-4_0475_peptide_translation
   1982 H2O + 991 ATP + 991 GTP + 27 L-Tyrosyl-tRNA(Tyr) + 27 L-Alanyl-tRNA(Ala) + 22 L-Arginyl-tRNA(Arg) + 23 L-Asparaginyl-tRNA(Asn) + 4 L-Cysteinyl-tRNA(Cys) + 19 L-Glutaminyl-tRNA(Gln) + 18 Glycyl-tRNA(Gly) + 8 L-Histidyl-tRNA(His) + 49 L-Isoleucyl-tRNA(Ile) + 55 L-Leucyl-tRNA(Leu) + 18 L-Lysine-tRNA (Lys) + 5 L-Methionyl-tRNA (Met) + 44 L-Phenylalanyl-tRNA(Phe) + 22 L-Prolyl-tRNA(Pro) + 34 L-Seryl-tRNA(Ser) + 38 L-Threonyl-tRNA(Thr) + 12 L-Tryptophanyl-tRNA(Trp) + 33 L-Valyl-tRNA(Val) + 17 L-Aspartyl-tRNA(Asp) + 20 L-Glutamyl-tRNA(Glu) -> 1982 H+ + 1982 Phosphate + 991 ADP + 991 GDP + 27 tRNA(Tyr) + 27 tRNA(Ala) + 22 tRNA(Arg) + 23 tRNA(Asn) + 4 tRNA(Cys) + 19 tRNA(Gln) + 18 tRNA(Gly) + 8 tRNA(His) + 49 tRNA(Ile) + 55 tRNA(Leu) + 18 tRNA(Lys) + 5 tRNA(Met) + 44 tRNA(Phe) + 22 tRNA(Pro) + 34 tRNA(Ser) + 38 tRNA(Thr) + 12 tRNA(Trp) + 33 tRNA(Val) + 17 tRNA(Asp) + 20 tRNA (Glu) + PAS_chr1-4_0475_peptide  (cytoplasm)